One subsystem of 981333.9 (emmamglass/ProbioticsAndWomensHealth), a genome-scale metabolic model of Acinetobacter parvus DSM 16617 = CIP 108168: 12 reactions and 17 genes.
The model file names no subsystems; reactions are grouped by the subsystem or pathway that their identifiers have in BiGG, VMH, KEGG or MetaCyc, so a group may be only a fragment of its pathway.
Identifiers like alc:OTEC02_07990 are KEGG genes, often of other species, which seem to stand in for this genome's matching genes.

1. 2-Dehydro-3-deoxy-D-octonate-8-phosphate, EC 2.5.1.55, 4.1.2.16
   D-Arabinose5-phosphate + H2O + Phosphoenolpyruvate => 3-Deoxy-D-manno-octulosonate8-phosphate + Phosphate  (cytosol)
   Genes: alc:OTEC02_07990

2. 3-Deoxy-Manno-Octulosonate-8-Phosphatase, EC 3.1.3.45
   H2O + 3-Deoxy-D-manno-octulosonate8-phosphate => Phosphate + KDO  (cytosol)
   Genes: ads:FPL17_01500

3. CTP:3-deoxy-D-manno-octulosonate cytidylyltransferase, EC 2.7.7.38
   KDO + CTP => CMP-KDO + PPi + H+  (cytosol)
   Genes: ads:FPL17_04200 or lyj:FKV23_08795

4. Cmp-3-Deoxy-D-Manno-Oct-2-Ulosonate:(Kdo)-Lipid Iva 3-Deoxy-D-Manno-Oct-2-Ulosonate Transferase, EC 2.4.99.13
   KDO-lipid IV(A) + CMP-KDO <=> kdo2-lipid iva + CMP + H+  (cytosol)
   Genes: ads:FPL17_15225

5. LAUROYLACYLTRAN-RXN, EC 2.3.1.-, 2.3.1.241
   kdo2-lipid iva + Dodecanoyl-ACP <=> Lauroyl-KDO2-lipid IV(A) + ACP  (cytosol)
   Genes: ads:FPL17_11995 or ads:FPL17_08400 or ahl:AHTJS_02960

6. (R)-3-Hydroxytetradecanoly-[Acyl-Carrier-Protein]:Udp-N-Acetyl-Glucosamine 3-O-(3-Hydroxytetradecanoyl)Transferase, EC 2.3.1.129
   UDP-N-acetylglucosamine + H+ + HMA <=> UDP-3-O-(beta-hydroxymyristoyl)-N-acetylglucosamine + ACP  (cytosol)
   Genes: ahl:AHTJS_07450

7. LpxC deacetylase, EC 3.5.1.108
   H2O + UDP-3-O-(beta-hydroxymyristoyl)-N-acetylglucosamine <=> Acetate + UDP-3-O-(beta-hydroxymyristoyl)-D-glucosamine  (cytosol)
   Genes: ads:FPL17_15135

8. (3R)-3-Hydroxymyristoyl-[Acyl-Carrier Protein]:Udp-3-O-[(3R)-3-Hydroxymyristoyl]-Alpha-D-Glucosamine N-Acetyltransferase, EC 2.3.1.191
   UDP-2,3-bis(3-hydroxytetradecanoyl)glucosamine + ACP <=> UDP-3-O-(beta-hydroxymyristoyl)-D-glucosamine + HMA  (cytosol)
   Genes: lib:E4T55_06625 or ajn:BVL33_09315

9. Cmp-3-Deoxy-D-Manno-Oct-2-Ulosonate:Lipid Iva 3-Deoxy-D-Manno-Oct-2-Ulosonate Transferase, EC 2.4.99.12
   CMP-KDO + Lipid IV(A) <=> KDO-lipid IV(A) + CMP + H+  (cytosol)
   Genes: ads:FPL17_15225

10. Udp-2,3-Diacylglucosamine Pyrophosphatase, EC 3.6.1.54
   H2O + UDP-2,3-bis(3-hydroxytetradecanoyl)glucosamine => 2 H+ + UMP + Lipid X  (cytosol)
   Genes: ahl:AHTJS_09695

11. Udp-2,3-Bis(3-Hydroxytetradecanoyl)Glucosamine:2,3-Bis-(3-Hydroxytetradecanoyl)-Alpha-D-Glucosaminyl-1-Phosphate 2,3-Bis(3-Hydroxytetradecanoyl)-Glucosaminyltransferase, EC 2.4.1.182
   UDP-2,3-bis(3-hydroxytetradecanoyl)glucosamine + Lipid X <=> UDP + Lipid A disaccharide  (cytosol)
   Genes: bacc:BRDCF_p905 or ads:FPL17_05710

12. Lipid-A 4'-Kinase, EC 2.7.1.130
   Lipid A disaccharide + ATP <=> Lipid IV(A) + ADP + H+  (cytosol)
   Genes: paeu:BN889_03330 or ads:FPL17_04195

Genes: paeu:BN889_03330, ads:FPL17_04195, alc:OTEC02_07990, bacc:BRDCF_p905, ads:FPL17_05710, ahl:AHTJS_09695, ads:FPL17_11995, ads:FPL17_08400, ahl:AHTJS_02960, ads:FPL17_04200, lyj:FKV23_08795, ahl:AHTJS_07450, ads:FPL17_01500, lib:E4T55_06625, ajn:BVL33_09315, ads:FPL17_15135, ads:FPL17_15225

Subsystem: Lipopolysaccharide biosynthesis